Organism: Mus musculus
Category: Metabolic
Propagated by homology from PW022353

Summary:
A triglyceride (TG, triacylglycerol, TAG, or triacylglyceride) is an ester derived from glycerol and three fatty acids. Triglycerides are the main constituents of body fat in humans and other animals, as well as vegetable fat. They are also present in the blood to enable the bidirectional transference of adipose fat and blood glucose from the liver, and are a major component of human skin oils. (Wikipedia) De novo biosynthesis of triglycerides is also known as the phosphatidic acid pathway, and it is mainly associated with the liver and adipose tissue. All membrane-localized enzymes are coloured dark green in the image. First, dihydroxyacetone phosphate (or glycerone phosphate) from glycolysis is used by the cytosolic enzyme glycerol-3-phosphate dehydrogenase [NAD(+)] to synthesize sn-glycerol 3-phosphate. Second, the mitochondrial outer membrane enzyme glycerol-3-phosphate acyltransferase esterifies an acyl-group to the sn-1 position of sn-glycerol 3-phosphate to form 1-acyl-sn-glycerol 3-phosphate (lysophosphatidic acid or LPA). The next three steps are localized to the endoplasmic reticulum membrane. The enzyme 1-acyl-sn-glycerol-3-phosphate acyltransferase converts LPA into phosphatidic acid (1,2-diacyl-sn-glycerol 3-phosphate) by esterifying an acyl-group to the sn-2 position of the glycerol backbone. Next, magnesium-dependent phosphatidate phosphatase catalyzes the conversion of phosphatidic acid into diacylglycerol. Last, the enzyme diacylglycerol O-acyltransferase synthesizes triacylglycerol from diacylglycerol and a fatty acyl-CoA.

Proteins:
Glycerol-3-phosphate dehydrogenase [NAD(+)], cytoplasmic (Gpd1, P13707); Glycerol-3-phosphate dehydrogenase [NAD(+)], cytoplasmic (Gpd1, Q5DTS5); Glycerol-3-phosphate acyltransferase; 1-acyl-sn-glycerol-3-phosphate acyltransferase

Genes in the diagram:
Gpam, Agpat1, Lpin1, Dgat1

Metabolites:
Arachidonyl-CoA; Coenzyme A; DG(16:1(9Z)/20:4(5Z,8Z,11Z,14Z)/0:0); Dihydroxyacetone phosphate; Glycerol 3-phosphate; Hydrogen Ion; LysoPA(16:1(9Z)/0:0); NAD; NADH; Oleoyl-CoA; PA(16:1(9Z)/20:4(5Z,8Z,11Z,14Z)); Palmitoleyl-CoA; Phosphate; TG(16:1(9Z)/20:4(5Z,8Z,11Z,14Z)/18:1(9Z)); Water

Reactions among these elements:
1. Dihydroxyacetone phosphate + NADH => Glycerol 3-phosphate + NAD; catalyst: Glycerol-3-phosphate dehydrogenase [NAD(+)], cytoplasmic (Gpd1)
2. Palmitoleyl-CoA + Glycerol 3-phosphate => Coenzyme A + LysoPA(16:1(9Z)/0:0); catalyst: Glycerol-3-phosphate acyltransferase (Gpam), glycerol-3-phosphate acyltransferase
3. LysoPA(16:1(9Z)/0:0) + Arachidonyl-CoA => Coenzyme A + PA(16:1(9Z)/20:4(5Z,8Z,11Z,14Z)); catalyst: 1-Acyl-sn-glycerol-3-phosphate acyltransferase (Agpat2)
4. PA(16:1(9Z)/20:4(5Z,8Z,11Z,14Z)) + Water => DG(16:1(9Z)/20:4(5Z,8Z,11Z,14Z)/0:0) + Phosphate; catalyst: Phosphatidate phosphatase (Lpin1)
5. DG(16:1(9Z)/20:4(5Z,8Z,11Z,14Z)/0:0) + Oleoyl-CoA => TG(16:1(9Z)/20:4(5Z,8Z,11Z,14Z)/18:1(9Z)) + Coenzyme A; catalyst: Diacylglycerol O-acyltransferase

Pathway: De Novo Triacylglycerol Biosynthesis TG(16:1(9Z)/20:4(5Z,8Z,11Z,14Z)/18:1(9Z)) (PW137081)